One subsystem of Model Exported from COBRA Toolbox (emilpaulitz/PCM), a genome-scale metabolic model of Arabidopsis thaliana: 12 reactions and 43 genes.

reaction | equation | compartment | EC | gene rule | PMID
L-aspartate:oxygen oxidoreductase | O2, oxygen + Aspartate → Hydrogen peroxide + iminoaspartate | chloroplast | 1.4.3.16 | LOC125208589 | -
NADPH:NAD+ oxidoreductase | NAD+ + NADPH ⇌ NADH + NADP+ | chloroplast | 1.6.1.1, 1.6.1.2, 1.6.1.3 | - | -
NAD+ phosphohydrolase | H2O, water + NAD+ → Adenosine 5-monophosphate + 2 H+, proton + Nicotinamide D-ribonucleotide | chloroplast | 3.6.1.22, 3.6.1.9 | NUDX19 [At5g20070] | -
nicotinamide amidohydrolase | H2O, water + H+, proton + Nicotinamide → Ammonia + Nicotinate | chloroplast | 3.5.1.19 | GRMZM2G022192_T01.CDS or GRMZM5G819320_T01.CDS or GRMZM2G022192_T03.CDS or GRMZM5G819320_T02.CDS or GRMZM2G022192_T02.CDS or GRMZM2G443495_T02.CDS or GRMZM2G053466_T07.CDS or GRMZM2G169087_T01.CDS or GRMZM2G117614_T01.CDS or GRMZM2G053466_T08.CDS or GRMZM2G117614_T04.CDS or GRMZM2G111309_T01.CDS or GRMZM2G053466_T04.CDS or GRMZM2G443495_T04.CDS or GRMZM2G443495_T05.CDS or GRMZM2G159542_T02.CDS or GRMZM2G117614_T03.CDS or GRMZM2G443495_T01.CDS or GRMZM2G053466_T03.CDS or GRMZM2G159542_T01.CDS or GRMZM2G053466_T01.CDS or GRMZM2G053466_T02.CDS or GRMZM2G103825_T01.CDS or GRMZM2G023023_T01.CDS or GRMZM2G053466_T06.CDS or GRMZM2G443495_T03.CDS or GRMZM2G117614_T02.CDS or GRMZM2G053466_T05.CDS | -
5-phospho-alpha-D-ribose 1-diphosphate:nicotinate ligase (ADP, diphosphate-forming) | H2O, water + Adenosine 5-triphosphate + 5-Phosphoribosyl 1-pyrophosphate + Nicotinate → Adenosine 5-diphosphate + Orthophosphate + Diphosphate, Pyrophosphate + H+, proton + Nicotinic acid ribonucleotide | chloroplast | 6.3.4.21 | Potri.007G045400 or Potri.005G139800 | -
ATP:nicotinamide-nucleotide adenylyltransferase | Adenosine 5-triphosphate + H+, proton + Nicotinamide D-ribonucleotide → NAD+ + Diphosphate, Pyrophosphate | chloroplast | 2.7.7.1, 2.7.7.18 | unknown gene | -
ATP:nicotinamide-nucleotide adenylyltransferase | Adenosine 5-triphosphate + H+, proton + Nicotinic acid ribonucleotide → Diphosphate, Pyrophosphate + Deamino-NAD+ | chloroplast | 2.7.7.1, 2.7.7.18 | Potri.005G032300 or Potri.013G021900 or Potri.T047200 | -
deamino-NAD+ nucleotidohydrolase | H2O, water + Deamino-NAD+ → Adenosine 5-monophosphate + 2 H+, proton + Nicotinic acid ribonucleotide | chloroplast | 3.6.1.22, 3.6.1.9 | NUDX19 [At5g20070] | -
deamido-NAD+:ammonia ligase (AMP-forming) | Adenosine 5-triphosphate + Ammonia + Deamino-NAD+ → NAD+ + Diphosphate, Pyrophosphate + Adenosine 5-monophosphate + H+, proton | chloroplast | 6.3.1.5, 6.3.5.1 | unknown gene | -
deamido-NAD+:L-glutamine amido-ligase (AMP-forming) | H2O, water + Adenosine 5-triphosphate + Glutamine + Deamino-NAD+ → NAD+ + Diphosphate, Pyrophosphate + Adenosine 5-monophosphate + Glutamate + H+, proton | chloroplast | 6.3.5.1 | Potri.003G143700 or Potri.001G087400 | -
NADP+ 2'-phosphohydrolase | H2O, water + NADP+ → NAD+ + Orthophosphate | chloroplast | 3.1.3.108 | GRMZM5G839422_T01.CDS or GRMZM2G110063_T01.CDS or GRMZM2G110063_T02.CDS | -
succinate-semialdehyde:NAD+ oxidoreductase | H2O, water + NAD+ + Succinate semialdehyde → NADH + H+, proton + Succinate | chloroplast | 1.2.1.16, 1.2.1.24 | Potri.016G102000 or Potri.010G174000 or Potri.008G081900 | -

Subsystem: Nicotinate and nicotinamide metabolism